AGORA2 Streptococcus pneumoniae England14 9: Vitamin B12 metabolism
Organism: Streptococcus pneumoniae England14 9
11 reactions and 1 gene.

1. adenosylcobyric acid synthase (glutamine-hydrolysing), EC 6.3.5.10
   Adenosyl cobyrinate diamide + 4 ATP + 4 L-glutamine + 4 H2O → adenosyl-cobyric acid + 4 ADP + 4 L-glutamate + 4 H+ + 4 phosphate  (cytosol)
   Genes: 1069625.3.1494.peg

2. Cobinamide adenyltransferase, EC 2.5.1.17
   ATP + Cobinamide + H+ ⇌ Adenosyl cobinamide + triphosphate(5-)  (cytosol)

3. Adenosyl cobinamide kinase, EC 2.7.1.156
   Adenosyl cobinamide + ATP → Adenosyl cobinamide phosphate + ADP + H+  (cytosol)

4. Adenosyl cobinamide phosphate guanyltransferase, EC 2.7.1.156
   Adenosyl cobinamide phosphate + GTP + H+ → Adenosine-GDP-cobinamide + Diphosphate  (cytosol)

5. Adenosylcobalamin 5-phosphate synthase, EC 3.1.3.73
   Adenosine-GDP-cobinamide + N1-(alpha-D-ribosyl)-5,6-dimethylbenzimidazole → Adenosylcobalamin + GMP + H+  (cytosol)

6. Oxygen Independent coproporphyrinogen-III oxidase, EC 1.3.99.22
   2 S-Adenosyl-L-methionine + Coproporphyrinogen III → 2 CO2 + 2 5-Deoxyadenosine + 2 L-methionine + Protoporphyrinogen IX  (cytosol)

7. protoporphyrinogen oxidase (anaerobic), EC 1.3.3.4
   3 Fumarate + Protoporphyrinogen IX → Protoporphyrin + 3 Succinate  (cytosol)

8. alpha-ribazole 5-phosphate phosphatase, EC 3.1.3.-
   N1-(5-Phospho-alpha-D-ribosyl)-5,6-dimethylbenzimidazole + H2O → phosphate + N1-(alpha-D-ribosyl)-5,6-dimethylbenzimidazole  (cytosol)

9. uroporphyrinogen methyltransferase, EC 2.1.1.107
   2 S-Adenosyl-L-methionine + Uroporphyrinogen III → 2 S-Adenosyl-L-homocysteine + dihydrosirohydrochlorin + H+  (cytosol)

10. sirohydrochlorin dehydrogenase (NAD), EC 1.3.1.76, 2.1.1.107
   dihydrosirohydrochlorin + NAD+ → H+ + NADH + sirohydrochlorin  (cytosol)

11. sirohydrochlorin ferrochelatase, EC 2.1.1.107, 1.3.1.76, 4.99.1.4
   Fe2+ + sirohydrochlorin → 3 H+ + Siroheme  (cytosol)